# Degradation of aromatic compounds - Opitutaceae bacterium TAV5
KEGG pathway obt01220
Organism: Opitutaceae bacterium TAV5 (Prokaryotes > Bacteria > Verrucomicrobiota > unclassified Opitutaceae)
The steps and any description are KEGG's general ones. This genome's genes are matched to them by orthology.
Class: Pathway map

Reactions
Catechol => 2-Hydroxymuconate semialdehyde. Catechol + Oxygen <=> 2-Hydroxymuconate semialdehyde (R00816, EC 1.13.11.2). Catalysed by catechol 2,3-dioxygenase: OPIT5_22745.
4-Methylcatechol => 2-Hydroxy-5-methyl-cis,cis-muconic semialdehyde. 4-Methylcatechol + Oxygen <=> 2-Hydroxy-5-methyl-cis,cis-muconic semialdehyde (R05295, EC 1.13.11.2). Catalysed by catechol 2,3-dioxygenase: OPIT5_22745.
2-Carboxy-2,5-dihydro-5-oxofuran-2-acetate => 2-Oxo-2,3-dihydrofuran-5-acetate. 2-Carboxy-2,5-dihydro-5-oxofuran-2-acetate <=> 2-Oxo-2,3-dihydrofuran-5-acetate + CO2 (R03470, EC 4.1.1.44). Catalysed by 4-carboxymuconolactone decarboxylase: OPIT5_29075.
2,3-Dihydroxytoluene => 2-Hydroxy-6-keto-2,4-heptadienoate. 2,3-Dihydroxytoluene + Oxygen <=> 2-Hydroxy-6-keto-2,4-heptadienoate (R04089, EC 1.13.11.2). Catalysed by catechol 2,3-dioxygenase: OPIT5_22745.
6-Hydroxyhexanoic acid => Adipate semialdehyde. 6-Hydroxyhexanoic acid + NADP+ <=> Adipate semialdehyde + NADPH + H+ (R05231, EC 1.1.1.2). Catalysed by alcohol dehydrogenase (NADP+): OPIT5_17300.
3-Vinylcatechol => 2-Hydroxy-6-oxoocta-2,4,7-trienoate. 3-Vinylcatechol + Oxygen <=> 2-Hydroxy-6-oxoocta-2,4,7-trienoate (R05404, EC 1.13.11.2). Catalysed by catechol 2,3-dioxygenase: OPIT5_22745.
